Path2Models BMID000000142824: Biosynthesis of vancomycin group antibiotics
Organism: Neisseria meningitidis serogroup B (strain M01-240149)
1 reaction and 2 genes.
The model assigns no subsystems; reactions are grouped by the KEGG pathway of their KEGG reaction, so a group may be only a fragment of its pathway. Arrows are two-way because the pipeline did not curate directions.

1. dTDPglucose 4,6-hydro-lyase, EC 4.2.1.46
   H2O + dTDP-4-dehydro-6-deoxy-alpha-D-glucose ⇌ dTDP-alpha-D-glucose  (intracellular)
   Genes: NMBM01240149_0062 or NMBM01240149_0078